A KEGG organism pathway
Organism: Bacillus thuringiensis HD1011 (Prokaryotes > Bacteria > Bacilli > Bacillus)
Projected from a reference pathway through KEGG orthologs, so not all of it need apply to this organism.

Reaction sequence 1:
1. alpha-D-Glucose => alpha-D-Glucose 6-phosphate. ATP + alpha-D-Glucose <=> ADP + alpha-D-Glucose 6-phosphate (R01786, EC 2.7.1.2). Catalysed by glucokinase: glcK (BF38_20).
2. alpha-D-Glucose 6-phosphate <=> D-Fructose 6-phosphate (R13199, EC 5.3.1.9). Catalysed by glucose-6-phosphate isomerase: pgi (BF38_657).
3. D-Fructose 6-phosphate => D-Fructose 1,6-bisphosphate. ATP + D-Fructose 6-phosphate <=> ADP + D-Fructose 1,6-bisphosphate (R00756, EC 2.7.1.11). Catalysed by 6-phosphofructokinase 1: pfkA (BF38_355).
4. D-Fructose 1,6-bisphosphate <=> Glycerone phosphate + D-Glyceraldehyde 3-phosphate (R01068, EC 4.1.2.13). Catalysed by fructose-bisphosphate aldolase, class II: fba (BF38_1062), BF38_3702.
5. Glycerone phosphate <=> D-Glyceraldehyde 3-phosphate. D-Glyceraldehyde 3-phosphate <=> Glycerone phosphate (R01015, EC 5.3.1.1). Catalysed by triosephosphate isomerase (TIM): tpiA (BF38_865).
6. D-Glyceraldehyde 3-phosphate <=> 3-Phospho-D-glyceroyl phosphate. D-Glyceraldehyde 3-phosphate + Orthophosphate + NAD+ <=> 3-Phospho-D-glyceroyl phosphate + NADH + H+ (R01061, EC 1.2.1.12, 1.2.1.59). Catalysed by glyceraldehyde 3-phosphate dehydrogenase (phosphorylating): gap (BF38_867); glyceraldehyde-3-phosphate dehydrogenase (NAD(P)+) (phosphorylating): gap (BF38_338). Alternatively: D-Glyceraldehyde 3-phosphate + Orthophosphate + NADP+ <=> 3-Phospho-D-glyceroyl phosphate + NADPH + H+ (R01063, EC 1.2.1.59). Catalysed by glyceraldehyde-3-phosphate dehydrogenase (NAD(P)+) (phosphorylating): gap.
7. 3-Phospho-D-glyceroyl phosphate <=> 3-Phospho-D-glycerate. ATP + 3-Phospho-D-glycerate <=> ADP + 3-Phospho-D-glyceroyl phosphate (R01512, EC 2.7.2.3). Catalysed by phosphoglycerate kinase: pgk (BF38_866).
8. 3-Phospho-D-glycerate <=> 2-Phospho-D-glycerate. 2-Phospho-D-glycerate <=> 3-Phospho-D-glycerate (R01518, EC 5.4.2.11, 5.4.2.12). Catalysed by 2,3-bisphosphoglycerate-dependent phosphoglycerate mutase: BF38_2918, BF38_3287, BF38_3680, BF38_4917, BF38_725; 2,3-bisphosphoglycerate-independent phosphoglycerate mutase: gpmI (BF38_864).
9. 2-Phospho-D-glycerate <=> Phosphoenolpyruvate. 2-Phospho-D-glycerate <=> Phosphoenolpyruvate + H2O (R00658, EC 4.2.1.11). Catalysed by enolase 1/2/3: eno (BF38_863).
10. Phosphoenolpyruvate => Pyruvate. ATP + Pyruvate <=> ADP + Phosphoenolpyruvate (R00200, EC 2.7.1.40). Catalysed by pyruvate kinase: pyk (BF38_354), pyk (BF38_4498).

Reaction sequence 2:
1. Oxaloacetate => Phosphoenolpyruvate. ATP + Oxaloacetate <=> ADP + Phosphoenolpyruvate + CO2 (R00341, EC 4.1.1.49). Catalysed by phosphoenolpyruvate carboxykinase (ATP): pckA (BF38_527).
2. Phosphoenolpyruvate <=> 2-Phospho-D-glycerate. Reaction R00658 (eno), as in step 9 of reaction sequence 1.
3. 2-Phospho-D-glycerate <=> 3-Phospho-D-glycerate. Reaction R01518 (BF38_2918, BF38_3287, BF38_3680, BF38_4917, BF38_725, gpmI), as in step 8 of reaction sequence 1.
4. 3-Phospho-D-glycerate <=> 3-Phospho-D-glyceroyl phosphate. Reaction R01512 (pgk), as in step 7 of reaction sequence 1.
5. 3-Phospho-D-glyceroyl phosphate <=> D-Glyceraldehyde 3-phosphate. Reaction R01061 (gap), as in step 6 of reaction sequence 1. Alternatively: Reaction R01063 (gap), as in step 6 of reaction sequence 1.
6. D-Glyceraldehyde 3-phosphate <=> Glycerone phosphate. Reaction R01015 (tpiA), as in step 5 of reaction sequence 1.
7. Glycerone phosphate + D-Glyceraldehyde 3-phosphate <=> D-Fructose 1,6-bisphosphate. Reaction R01068 (fba, BF38_3702), as in step 4 of reaction sequence 1.
8. D-Fructose 1,6-bisphosphate => D-Fructose 6-phosphate. D-Fructose 1,6-bisphosphate + H2O <=> D-Fructose 6-phosphate + Orthophosphate (R00762, EC 3.1.3.11). Catalysed by fructose-1,6-bisphosphatase II: glpX (BF38_1060), glpX (BF38_717).

Reaction sequence 3:
1. Pyruvate + Thiamin diphosphate => 2-(alpha-Hydroxyethyl)thiamine diphosphate. Pyruvate + Thiamin diphosphate <=> 2-(alpha-Hydroxyethyl)thiamine diphosphate + CO2 (R00014, EC 1.2.4.1). Catalysed by pyruvate dehydrogenase E1 component subunit alpha: pdhA (BF38_5143); pyruvate dehydrogenase E1 component subunit beta: pdhB (BF38_5142).
2. 2-(alpha-Hydroxyethyl)thiamine diphosphate + Enzyme N6-(lipoyl)lysine <=> [Dihydrolipoyllysine-residue acetyltransferase] S-acetyldihydrolipoyllysine + Thiamin diphosphate (R03270, EC 1.2.4.1). Catalysed by pyruvate dehydrogenase E1 component subunit alpha: pdhA; pyruvate dehydrogenase E1 component subunit beta: pdhB.
3. [Dihydrolipoyllysine-residue acetyltransferase] S-acetyldihydrolipoyllysine <=> Acetyl-CoA + Enzyme N6-(dihydrolipoyl)lysine. Acetyl-CoA + Enzyme N6-(dihydrolipoyl)lysine <=> CoA + [Dihydrolipoyllysine-residue acetyltransferase] S-acetyldihydrolipoyllysine (R02569, EC 2.3.1.12). Catalysed by pyruvate dehydrogenase E2 component (dihydrolipoyllysine-residue acetyltransferase): BF38_3944, pdhC (BF38_5141).
- Alternative to steps 1-3: Pyruvate => Acetyl-CoA. Pyruvate + CoA + NAD+ <=> Acetyl-CoA + CO2 + NADH + H+ (R00209, EC 1.2.1.104). Catalysed by pyruvate dehydrogenase E1 component subunit alpha: pdhA; pyruvate dehydrogenase E1 component subunit beta: pdhB; dihydrolipoyl dehydrogenase: lpdA (BF38_3943), lpdA (BF38_5140), lpdA (BF38_5331); pyruvate dehydrogenase E2 component (dihydrolipoyllysine-residue acetyltransferase): BF38_3944, pdhC. Alternatively: 2 Reduced ferredoxin + Acetyl-CoA + CO2 + 2 H+ <=> 2 Oxidized ferredoxin + Pyruvate + CoA (R01196, EC 1.2.7.11). Catalysed by 2-oxoglutarate/2-oxoacid ferredoxin oxidoreductase subunit alpha: BF38_4944; 2-oxoglutarate/2-oxoacid ferredoxin oxidoreductase subunit beta: BF38_4943.
4. Enzyme N6-(dihydrolipoyl)lysine <=> Enzyme N6-(lipoyl)lysine. Enzyme N6-(dihydrolipoyl)lysine + NAD+ <=> Enzyme N6-(lipoyl)lysine + NADH + H+ (R07618, EC 1.8.1.4). Catalysed by dihydrolipoyl dehydrogenase: lpdA.

Further reactions:
- beta-D-Glucose => beta-D-Glucose 6-phosphate. ATP + beta-D-Glucose <=> ADP + beta-D-Glucose 6-phosphate (R01600, EC 2.7.1.2). Catalysed by glucokinase: glcK.
- alpha-D-Glucose 6-phosphate <=> beta-D-Glucose 6-phosphate (R02739, EC 5.3.1.9). Catalysed by glucose-6-phosphate isomerase: pgi.
- alpha-D-Glucose 6-phosphate <=> beta-D-Fructose 6-phosphate (R02740, EC 5.3.1.9). Catalysed by glucose-6-phosphate isomerase: pgi.
- D-Glyceraldehyde 3-phosphate => 3-Phospho-D-glycerate. D-Glyceraldehyde 3-phosphate + NADP+ + H2O <=> 3-Phospho-D-glycerate + NADPH + H+ (R01058, EC 1.2.1.9). Catalysed by glyceraldehyde-3-phosphate dehydrogenase (NADP+): gapN (BF38_2104).
- Acetate => Acetyl-CoA. ATP + Acetate + CoA <=> AMP + Diphosphate + Acetyl-CoA (R00235, EC 6.2.1.1). Catalysed by acetyl-CoA synthetase: BF38_3735, BF38_407, BF38_424.
- Acetaldehyde <=> Acetate. Acetaldehyde + NAD+ + H2O <=> Acetate + NADH + H+ (R00710, EC 1.2.1.3). Catalysed by aldehyde dehydrogenase (NAD+): BF38_2505, BF38_3999, BF38_4728.
- (S)-Lactate <=> Pyruvate. (S)-Lactate + NAD+ <=> Pyruvate + NADH + H+ (R00703, EC 1.1.1.27). Catalysed by L-lactate dehydrogenase: BF38_3142, BF38_625, BF38_756.
- Ethanol <=> Acetaldehyde. Ethanol + NAD+ <=> Acetaldehyde + NADH + H+ (R00754, EC 1.1.1.1). Catalysed by S-(hydroxymethyl)glutathione dehydrogenase / alcohol dehydrogenase: BF38_4289; acetaldehyde dehydrogenase / alcohol dehydrogenase: BF38_125; alcohol dehydrogenase, propanol-preferring: BF38_3470.
- D-Glucose 1-phosphate <=> alpha-D-Glucose 6-phosphate (R00959, EC 5.4.2.2). Catalysed by phosphoglucomutase: pgcA (BF38_679).
- D-Glucose => alpha-D-Glucose 6-phosphate. Protein N(pi)-phospho-L-histidine + D-Glucose <=> Protein histidine + alpha-D-Glucose 6-phosphate (R02738, EC 2.7.1.199). Catalysed by sugar PTS system EIIA component: crr (BF38_1047); glucose PTS system EIICBA or EIICB component: ptsG (BF38_5222).
- Salicin => Salicin 6-phosphate. Protein N(pi)-phospho-L-histidine + Salicin <=> Protein histidine + Salicin 6-phosphate (R04394, EC 2.7.1.-). Catalysed by sugar PTS system EIIA component: crr.
- Salicin 6-phosphate => beta-D-Glucose 6-phosphate. Salicin 6-phosphate + H2O <=> Salicyl alcohol + beta-D-Glucose 6-phosphate (R05134, EC 3.2.1.86). Catalysed by 6-phospho-beta-glucosidase: BF38_934; 6-phospho-beta-glucosidase: BF38_4203.
- Arbutin => Arbutin 6-phosphate. Protein N(pi)-phospho-L-histidine + Arbutin <=> Protein histidine + Arbutin 6-phosphate (R05132, EC 2.7.1.-). Catalysed by sugar PTS system EIIA component: crr.
- Arbutin 6-phosphate => beta-D-Glucose 6-phosphate. Arbutin 6-phosphate + H2O <=> Hydroquinone + beta-D-Glucose 6-phosphate (R05133, EC 3.2.1.86). Catalysed by 6-phospho-beta-glucosidase: BF38_934; 6-phospho-beta-glucosidase: BF38_4203.

The pathway described above: Glycolysis / Gluconeogenesis - Bacillus thuringiensis HD1011
KEGG pathway btw00010
Class: Metabolism > Carbohydrate metabolism

Glycolysis is the process of converting glucose into pyruvate and generating small amounts of ATP (energy) and NADH (reducing power). It is a central pathway that produces important precursor metabolites: six-carbon compounds of glucose-6P and fructose-6P and three-carbon compounds of glycerone-P, glyceraldehyde-3P, glycerate-3P, phosphoenolpyruvate, and pyruvate. Acetyl-CoA, another important precursor metabolite, is produced by oxidative decarboxylation of pyruvate. When the enzyme genes of this pathway are examined in completely sequenced genomes, the reaction steps of three-carbon compounds from glycerone-P to pyruvate form a conserved core module, which is found in almost all organisms and which sometimes contains operon structures in bacterial genomes. Gluconeogenesis is a synthesis pathway of glucose from noncarbohydrate precursors. It is essentially a reversal of glycolysis with minor variations of alternative paths.

Modules complete in this genome:
- Glycolysis, core module involving three-carbon compounds (M00002)
- Gluconeogenesis, oxaloacetate => fructose-6P (M00003)
- Glycolysis (Embden-Meyerhof pathway), glucose => pyruvate (M00001)
- Pyruvate oxidation, pyruvate => acetyl-CoA (M00307)
